Vitamin B12 metabolism in Pseudomonas fluorescens Q2 87
Subsystem of AGORA2 Pseudomonas fluorescens Q2 87, a genome-scale metabolic model of Pseudomonas fluorescens Q2 87, version 2.01. It holds 33 reactions and 33 genes.
Reactions are grouped by the subsystem they have in other AGORA2 strains.

reaction | equation | compartment | EC | gene rule | PMID
CBIAT: Cobinamide adenyltransferase | ATP + Cobinamide + proton <-> Adenosyl cobinamide + triphosphate(5-) | cytoplasm | 2.5.1.17 | PFLQ2_RS21080 | -
ADOCBIK: Adenosyl cobinamide kinase | Adenosyl cobinamide + ATP -> Adenosyl cobinamide phosphate + ADP + proton | cytoplasm | 2.7.1.156 | PFLQ2_RS21050 | -
ACBIPGT: Adenosyl cobinamide phosphate guanyltransferase | Adenosyl cobinamide phosphate + GTP + proton -> Adenosine-GDP-cobinamide + Diphosphate | cytoplasm | 2.7.1.156 | 1038922.3.4196_35.peg | -
ADOCBLS: Adenosylcobalamin 5-phosphate synthase | Adenosine-GDP-cobinamide + N1-(alpha-D-ribosyl)-5,6-dimethylbenzimidazole -> Adenosylcobalamin + GMP + proton | cytoplasm | 3.1.3.73 | 1038922.3.4193_38.peg | -
ADOCBIK2: Adenosyl cobinamide kinase (GTP) | Adenosyl cobinamide + GTP -> Adenosyl cobinamide phosphate + GDP + proton | cytoplasm | 2.7.1.156 | PFLQ2_RS21050 | -
CPC3MT: precorrin-3B C17-methyltransferase | S-Adenosyl-L-methionine + cobalt-precorrin 3 -> S-Adenosyl-L-homocysteine + cobalt-precorrin 4 | cytoplasm | 2.1.1.131 | 1038922.3.458_7_8.peg or 1038922.3.458_7_8.peg | -
P1CM: S adenosyl L methionine precorrin 1 C methyltransferase | S-Adenosyl-L-methionine + Precorrin 1 <-> S-Adenosyl-L-homocysteine + dihydrosirohydrochlorin | cytoplasm | - | PFLQ2_RS09515 or PFLQ2_RS12405 or PFLQ2_RS18190 | -
UPP3MT3: S adenosyl L methionine uroporphyrinogen III C methyltransferase | S-Adenosyl-L-methionine + Uroporphyrinogen III <-> S-Adenosyl-L-homocysteine + proton + Precorrin 1 | cytoplasm | - | PFLQ2_RS09515 or PFLQ2_RS12405 or PFLQ2_RS18190 | -
PC20M: precorrin-2 C20-methyltransferase | S-Adenosyl-L-methionine + dihydrosirohydrochlorin -> S-Adenosyl-L-homocysteine + proton + Precorrin 3 A | cytoplasm | 2.1.1.130 | 1038922.3.457.peg | -
PRE3A: Cobalamin biosynthesis protein CobG | proton + 0.5 O2 + Precorrin 3 A -> Precorrin 3B | cytoplasm | 1.14.13.83 | 1038922.3.455_40.peg | -
PC17M: precorrin-3B C17-methyltransferase | S-Adenosyl-L-methionine + Precorrin 3B -> S-Adenosyl-L-homocysteine + 3 proton + Precorrin 4 | cytoplasm | 2.1.1.131 | 1038922.3.458_7_8.peg or 1038922.3.458_7_8.peg | -
PC11M: precorrin-4 C11-methyltransferase | S-Adenosyl-L-methionine + Precorrin 4 -> S-Adenosyl-L-homocysteine + proton + Precorrin 5 | cytoplasm | 2.1.1.133 | 1038922.3.2177.peg | -
R05219: Precorrin 5 <=> Precorrin 6X | S-Adenosyl-L-methionine + Water + Precorrin 5 -> Acetate + S-Adenosyl-L-homocysteine + proton + Precorrin 6A | cytoplasm | 2.1.1.152 | 1038922.3.2056.peg | -
PC6AR: precorrin-6A reductase | proton + Nicotinamide adenine dinucleotide phosphate - reduced + Precorrin 6A -> Nicotinamide adenine dinucleotide phosphate + Precorrin 6B | cytoplasm | 1.3.1.54 | 1038922.3.452_16.peg | -
PC6YM: precorrin-6Y C5,15-methyltransferase (decarboxylating) | 2 S-Adenosyl-L-methionine + Precorrin 6B -> 2 S-Adenosyl-L-homocysteine + Carbon dioxide + 2 proton + Precorrin 8 | cytoplasm | 2.1.1.132 | 1038922.3.454_22_18.peg | -
PC8XM: precorrin-8X methylmutase | proton + Precorrin 8 -> Hydrogenobyrinate | cytoplasm | 5.4.1.2 | 1038922.3.456_25.peg | -
R05224: Hydrogenobyrinate  <=> Hydrogenobyrinate a,c diamide | 2 ATP + 2 L-glutamine + Water + Hydrogenobyrinate -> 2 ADP + 2 L-glutamate + proton + Hydrogenobyrinate a,c diamide + Diphosphate | cytoplasm | 6.3.5.9, 6.3.5.11 | 1038922.3.4201_28.peg | -
COCHL: cobaltochelatase | ATP + Co2+ + Water + Hydrogenobyrinate a,c diamide -> ADP + Cob(II)yrinate a,c diamide + 3 proton + hydrogenphosphate | cytoplasm | 6.6.1.2 | 1038922.3.2181_49.peg or 1038922.3.2183_48.peg or 1038922.3.2184_47.peg | -
CYRDAR: cob(II)yrinic acid a,c-diamide reductase | 2 Cob(II)yrinate a,c diamide + Nicotinamide adenine dinucleotide - reduced -> 2 Cob(I)yrinate a,c diamide + proton + Nicotinamide adenine dinucleotide | cytoplasm | 1.16.8.1 | PFLQ2_RS21070 | -
CYRDAAT: cob(I)yrinic acid a,c-diamide adenosyltransferase | ATP + Cob(I)yrinate a,c diamide + proton -> Adenosyl cobyrinate diamide + triphosphate(5-) | cytoplasm | 2.5.1.17 | 1038922.3.4202_29.peg or 1038922.3.4426_30.peg | -
ADCYRS: adenosylcobyric acid synthase (glutamine-hydrolysing) | Adenosyl cobyrinate diamide + 4 ATP + 4 L-glutamine + 4 Water -> adenosyl-cobyric acid + 4 ADP + 4 L-glutamate + 4 proton + 4 hydrogenphosphate | cytoplasm | 6.3.5.10 | 1038922.3.4197.peg | -
ADCPS2: adenosylcobinamide-phosphate synthase | adenosyl-cobyric acid + D-1-Aminopropan-2-ol O-phosphate + ATP -> Adenosyl cobinamide phosphate + ADP + proton + hydrogenphosphate | cytoplasm | 6.3.1.10 | 1038922.3.4199_33.peg | -
SHCHD2: sirohydrochlorin dehydrogenase (NAD) | dihydrosirohydrochlorin + Nicotinamide adenine dinucleotide -> proton + Nicotinamide adenine dinucleotide - reduced + sirohydrochlorin | cytoplasm | 1.3.1.76, 2.1.1.107 | 1038922.3.1792_2.peg or 1038922.3.2408_2.peg or 1038922.3.3624_1_2.peg or 1038922.3.3624_1_2.peg | -
SHCHF: sirohydrochlorin ferrochelatase | Fe2+ + sirohydrochlorin -> 3 proton + Siroheme | cytoplasm | 2.1.1.107, 1.3.1.76, 4.99.1.4 | PFLQ2_RS18190 | -
CPC5MT2: Precorrin-5 C1-methyltransferase, step 2 | S-Adenosyl-L-methionine + Cobalt-precorrin-5b -> S-Adenosyl-L-homocysteine + cobalt-precorrin 6 | cytoplasm | - | 1038922.3.453_14.peg | -
CPC6R: precorrin-6A reductase | cobalt-precorrin 6 + proton + Nicotinamide adenine dinucleotide phosphate - reduced -> cobalt-dihydro-precorrin 6 + Nicotinamide adenine dinucleotide phosphate | cytoplasm | 1.3.1.54 | 1038922.3.452_16.peg | -
CPC6MT: precorrin-6Y C5,15-methyltransferase (decarboxylating) | 2 S-Adenosyl-L-methionine + cobalt-dihydro-precorrin 6 -> 2 S-Adenosyl-L-homocysteine + Carbon dioxide + cobalt-precorrin 8 + proton | cytoplasm | 2.1.1.132 | 1038922.3.454_22_18.peg | -
CPC8MM: precorrin-8X methylmutase | cobalt-precorrin 8 <-> Cobyrinate | cytoplasm | 5.4.1.2 | 1038922.3.456_25.peg | -
CYRDAS: Cob(II)yrinate a,c-diamide synthase (glutamine-hydrolysing) | 2 ATP + Cobyrinate + 2 L-glutamine + Water -> 2 ADP + Cob(II)yrinate a,c diamide + 2 L-glutamate + proton + Diphosphate | cytoplasm | 6.3.1.- | 1038922.3.4201_28.peg | -
CPPPGO2: Oxygen Independent coproporphyrinogen-III oxidase | 2 S-Adenosyl-L-methionine + Coproporphyrinogen III -> 2 Carbon dioxide + 2 5-Deoxyadenosine + 2 L-methionine + Protoporphyrinogen IX | cytoplasm | 1.3.99.22 | PFLQ2_RS15785 or PFLQ2_RS09810 or PFLQ2_RS15780 | -
PPPGO3: protoporphyrinogen oxidase (anaerobic) | 3 Fumarate + Protoporphyrinogen IX -> Protoporphyrin + 3 Succinate | cytoplasm | 1.3.3.4 | - | -
RZ5PP: alpha-ribazole 5-phosphate phosphatase | N1-(5-Phospho-alpha-D-ribosyl)-5,6-dimethylbenzimidazole + Water -> hydrogenphosphate + N1-(alpha-D-ribosyl)-5,6-dimethylbenzimidazole | cytoplasm | 3.1.3.- | PFLQ2_RS21040 | -
THRPD: threonine-phosphate decarboxylase | proton + L-Threonine O-3-phosphate -> D-1-Aminopropan-2-ol O-phosphate + Carbon dioxide | cytoplasm | 4.1.1.81 | 1038922.3.4198.peg | -

Genes: 1038922.3.4196_35.peg, 1038922.3.4199_33.peg, 1038922.3.4197.peg, PFLQ2_RS21050, 1038922.3.4193_38.peg, PFLQ2_RS21080, 1038922.3.2181_49.peg, 1038922.3.2183_48.peg, 1038922.3.2184_47.peg, 1038922.3.458_7_8.peg, 1038922.3.453_14.peg, 1038922.3.454_22_18.peg, 1038922.3.452_16.peg, 1038922.3.456_25.peg, PFLQ2_RS15785, PFLQ2_RS09810, PFLQ2_RS15780, 1038922.3.4202_29.peg, 1038922.3.4426_30.peg, PFLQ2_RS21070, 1038922.3.4201_28.peg, PFLQ2_RS09515, PFLQ2_RS12405, PFLQ2_RS18190, 1038922.3.2177.peg, 1038922.3.457.peg, 1038922.3.455_40.peg, 1038922.3.2056.peg, PFLQ2_RS21040, 1038922.3.1792_2.peg, 1038922.3.2408_2.peg, 1038922.3.3624_1_2.peg, 1038922.3.4198.peg